One subsystem of Path2Models BMID000000141394, a genome-scale metabolic model of Yersinia pestis CO92: 14 reactions and 13 genes.
The model assigns no subsystems; reactions are grouped by the KEGG pathway of their KEGG reaction, so a group may be only a fragment of its pathway. Arrows are two-way because the pipeline did not curate directions.

reaction | equation | compartment | EC | gene rule | PMID
ATP:L-aspartate 4-phosphotransferase | ATP + L-aspartate(1-) <=> 4-phosphonato-L-aspartic acid(2-) + ADP | intracellular | 2.7.2.4 | YPO_RS01600 or thrA or lysC | -
L-Aspartate-4-semialdehyde:NADP+ oxidoreductase (phosphorylating) | H(+) + 4-phosphonato-L-aspartic acid(2-) + NADPH <=> L-aspartate 4-semialdehyde + NADP(+) + phosphate | intracellular | 1.2.1.11 | asd | -
L-Homoserine:NAD+ oxidoreductase | H(+) + NADH(2-) + L-aspartate 4-semialdehyde <=> L-homoserine zwitterion + NAD(+) | intracellular | 1.1.1.3 | YPO_RS01600 or thrA | -
L-homoserine:NADP+ oxidoreductase | H(+) + L-aspartate 4-semialdehyde + NADPH <=> L-homoserine zwitterion + NADP(+) | intracellular | 1.1.1.3 | YPO_RS01600 or thrA | -
2,3,4,5-Tetrahydrodipicolinate:NADP+ oxidoreductase | H(+) + NADPH + (S)-2,3-dihydrodipicolinate <=> (S)-2,3,4,5-tetrahydrodipicolinate(2-) + NADP(+) | intracellular | 1.3.1.26 | dapB | -
2,3,4,5-Tetrahydrodipicolinate:NAD+ oxidoreductase | H(+) + NADH(2-) + (S)-2,3-dihydrodipicolinate <=> (S)-2,3,4,5-tetrahydrodipicolinate(2-) + NAD(+) | intracellular | 1.3.1.26 | dapB | -
Succinyl-CoA:2,3,4,5-tetrahydropyridine-2,6-dicarboxylate N-succinyltransferase | H2O + (S)-2,3,4,5-tetrahydrodipicolinate(2-) + succinyl-CoA(5-) <=> CoA + L-2-succinylamino-6-oxoheptanedioate(3-) | intracellular | 2.3.1.117 | dapD | -
L-aspartate-4-semialdehyde hydro-lyase [adding pyruvate and cyclizing; (2S,4S)-4-hydroxy-2,3,4,5-tetrahydrodipicolinate-forming] | pyruvate + L-aspartate 4-semialdehyde <=> H(+) + H2O + (4S)-4-hydroxy-2,3,4,5-tetrahydro-(2S)-dipicolinate | intracellular | 4.3.3.-, 4.3.3.7 | dapA | -
UDP-N-acetylmuramoyl-L-alanyl-D-glutamyl-meso-2,6-diaminoheptanedioate:D-alanyl-D-alanine ligase(ADP-forming) | H(+) + UDP-N-acetylmuramoyl-L-alanyl-D-glutamyl-6-carboxy-L-lysyl-D-alanyl-D-alanine + ADP + phosphate <=> UDP-N-acetylmuramoyl-L-alanyl-D-gamma-glutamyl-meso-2,6-diaminoheptanedioate(4-) + ATP + D-alanyl-D-alanine | intracellular | 6.3.2.10, 6.3.2.15 | murF | -
UDP-N-acetylmuramoyl-L-alanyl-D-glutamate:(L)-meso-2,6-diaminoheptanedioate gamma-ligase (ADP-forming) | H(+) + UDP-N-acetylmuramoyl-L-alanyl-D-gamma-glutamyl-meso-2,6-diaminoheptanedioate(4-) + ADP + phosphate <=> ATP + meso-2,6-diaminopimelic acid dizwitterion + UDP-N-acetylmuramoyl-L-alanyl-D-glutamate(4-) | intracellular | 6.3.2.13 | murE | -
LL-2,6-Diaminoheptanedioate 2-epimerase | (2S,6S)-2,6-diaminopimelic acid dizwitterion <=> meso-2,6-diaminopimelic acid dizwitterion | intracellular | 5.1.1.7 | dapF | -
meso-2,6-diaminoheptanedioate carboxy-lyase (L-lysine-forming) | H(+) + meso-2,6-diaminopimelic acid dizwitterion <=> CO(2) + L-lysinium(1+) | intracellular | 4.1.1.20 | lysA | -
N-Succinyl-LL-2,6-diaminoheptanedioate amidohydrolase | succinate(2-) + (2S,6S)-2,6-diaminopimelic acid dizwitterion <=> N-(3-carboxylatopropionyl)-LL-2,6-diaminopimelate(2-) + H2O | intracellular | 3.5.1.18 | dapE | -
2-Hydroxybutane-1,2,4-tricarboxylate hydro-lyase | H2O + but-1-ene-1,2,4-tricarboxylate <=> (2R)-homocitrate | intracellular | 4.2.1.114, 4.2.1.36, 4.2.1.79 | acnA | -

Subsystem: Lysine biosynthesis